1196162.3 (emmamglass/PATHGENN): Cysteine and methionine metabolism
Organism: Listeria monocytogenes serotype 4b str. 10-0809
26 reactions and 31 genes.
The model file names no subsystems; reactions are grouped by the subsystem or pathway that their identifiers have in BiGG, VMH, KEGG or MetaCyc, so a group may be only a fragment of its pathway.
The model names genes by KEGG entries, such as lmf:LMOf2365_2341. These are probably homologs, not this organism's own genes.

1. L-Cystine L-Cysteine-Lyase (Deaminating) (rxn01735_c), EC 4.4.1.1, 4.4.1.8
   L-Cystine + H2O ⇌ Thiocysteine + NH3 + Pyruvate  (cytosol)
   Genes: lmf:LMOf2365_2341 or fia:NA23_01565 or lmf:LMOf2365_1703

2. Serine Acetyltransferase (rxn27109_c), EC 2.3.1.30
   Acetyl-CoA + L-Serine ⇌ CoA + O-Acetyl-L-serine  (cytosol)
   Genes: lmo:lmo0238 or mpl:Mpal_1220

3. Cysteine Synthase (rxn32343_c), EC 2.5.1.47, 2.5.1.65
   H2S + O-Acetyl-L-serine → Acetate + L-Cysteine  (cytosol)
   Genes: lmf:LMOf2365_0234

4. L-Cysteine Hydrogen-Sulfide-Lyase (Deaminating; Pyruvate-Forming) (rxn33352_c), EC 4.1.99.1, 4.4.1.1, 4.4.1.28
   H2O + L-Cysteine → NH3 + Pyruvate + H+ + H2S  (cytosol)
   Genes: lmf:LMOf2365_2341 or fia:NA23_01565 or lmf:LMOf2365_1703

5. O-Acetyl-L-Homoserine:Hydrogen Sulfide S-(3-Amino-3-Carboxypropyl)Transferase (rxn35281_c), EC 2.5.1.49, 4.2.99.10
   O-Acetyl-L-homoserine + H2S → Acetate + Homocysteine  (cytosol)
   Genes: lmf:LMOf2365_0624 or tpi:TREPR_0229

6. 5-Methyltetrahydropteroyltriglutamate---Homocysteine S-Methyltransferase (rxn35284_c), EC 2.1.1.14
   5-Methyltetrahydropteroyltri-L-glutamate + Homocysteine → Tetrahydropteroyltri-L-glutamate + L-Methionine  (cytosol)
   Genes: lmf:LMOf2365_0862 or lmog:BN389_17090

7. Methionine Adenosyltransferase (rxn28979_c), EC 2.5.1.6
   H2O + ATP + L-Methionine → Phosphate + PPi + S-Adenosyl-L-methionine + H+  (cytosol)
   Genes: lmf:LMOf2365_1688

8. DNA (cytosine-5-)-methyltransferase (rxn35283_c), EC 2.1.1.37
   DNA cytosine + S-Adenosyl-L-methionine ⇌ DNA 5-methylcytosine + S-Adenosyl-homocysteine + H+  (cytosol)
   Genes: lmf:LMOf2365_0327 or ank:AnaeK_3948

9. S-Adenosyl-L-homocysteine homocysteinylribohydrolase (rxn00143_c), EC 3.2.2.9
   H2O + S-Adenosyl-homocysteine ⇌ S-Ribosylhomocysteine + Adenine  (cytosol)
   Genes: lmf:LMOf2365_1513

10. S-Methyl-5'-Thioadenosine:Phosphate S-Methyl-5-Thio-Alpha-D-Ribosyl-Transferase (rxn01022_c), EC 2.4.2.28
   methylthioribose-1-phosphate + Adenine → 5-Methylthioadenosine + Phosphate  (cytosol)
   Genes: thef:E1B22_09150

11. 5'-methylthioadenosine nucleosidase (rxn30734_c), EC 3.2.2.16, 3.2.2.9
   H2O + 5-Methylthioadenosine ⇌ 5-Methylthio-D-ribose + Adenine  (cytosol)
   Genes: lmf:LMOf2365_1513

12. S-(5-deoxy-D-ribos-5-yl)-L-homocysteine homocysteine-lyase[(4S)-4,5-dihydroxypentan-2,3-dione-forming] (rxn14169_c), EC 4.4.1.21
   S-Ribosylhomocysteine → N-(3-Oxododecanoyl)homoserine lactone + Homocysteine  (cytosol)
   Genes: lmf:LMOf2365_1306

13. 5-Methyltetrahydrofolate:L-homocysteine S-methyltransferase (rxn35345_c), EC 2.1.1.13
   5-Methyltetrahydrofolate + Homocysteine ⇌ L-Methionine + Tetrahydrofolate  (cytosol)
   Genes: daa:AKL17_2636 or sagr:SAIL_20510

14. L-methionine:oxidized-thioredoxin S-oxidoreductase (rxn06077_c), EC 1.8.4.13, 1.8.4.14
   H2O + L-Methionine + trdox ⇌ L-Methionine S-oxide + trdrd  (cytosol)
   Genes: lmf:LMOf2365_1617

15. 2-keto-4-methylthiobutyrate transamination (rxn32249_c), EC 2.6.1.5, 2.6.1.57
   4-methylthio 2-oxobutyrate + L-Glutamate ⇌ 2-Oxoglutarate + L-Methionine  (cytosol)
   Genes: lmf:LMOf2365_0306 or mdv:C5Q96_00430

16. L-Cysteate:2-oxoglutarate aminotransferase (rxn33740_c), EC 2.6.1.1
   2-Oxoglutarate + L-Cysteate ⇌ 3-Sulfopyruvate + L-Glutamate  (cytosol)
   Genes: pfu:PF0522 or lmf:LMOf2365_1926

17. 3-Sulfino-L-Alanine:2-Oxoglutarate Aminotransferase (rxn33295_c), EC 2.6.1.1
   2-Oxoglutarate + 3-Sulfinoalanine ⇌ 3-Sulfinopyruvate + L-Glutamate  (cytosol)
   Genes: pfu:PF0522 or lmf:LMOf2365_1926

18. CGT (rxn34671_c), EC 2.6.1.1, 2.6.1.3
   Mercaptopyruvate + L-Glutamate ⇌ 2-Oxoglutarate + L-Cysteine  (cytosol)
   Genes: pfu:PF0522 or lmf:LMOf2365_1926

19. O-Acetyl-L-Homoserine Succinate-Lyase (Adding Cysteine) (rxn33298_c), EC 2.5.1.48
   L-Cysteine + O-Acetyl-L-homoserine → Acetate + H+ + Cystathionine  (cytosol)
   Genes: lmf:LMOf2365_1704

20. O-Succinylhomoserine (Thiol)-Lyase (rxn28045_c), EC 2.5.1.48, 4.2.99.9
   L-Cysteine + O-Succinyl-L-homoserine → Succinate + H+ + (2R)-2-azaniumyl-4-{[(2R)-2-azaniumyl-2-carboxylatoethyl]sulfanyl}butanoate  (cytosol)
   Genes: lmf:LMOf2365_1704

21. Beta-cystathionase (rxn30634_c), EC 4.4.1.8
   (2R)-2-azaniumyl-4-{[(2R)-2-azaniumyl-2-carboxylatoethyl]sulfanyl}butanoate + H2O → Homocysteine + NH3 + Pyruvate  (cytosol)
   Genes: lmf:LMOf2365_2341 or fia:NA23_01565 or lmf:LMOf2365_1703

22. Homoserine O-Succinyltransferase (rxn33981_c), EC 2.3.1.46
   Succinyl-CoA + L-Homoserine → CoA + O-Succinyl-L-homoserine  (cytosol)
   Genes: lmf:LMOf2365_0623

23. METBALT-RXN (rxn27994_c), EC 2.5.1.48, 4.3.1.-
   O-Succinyl-L-homoserine + H2O → NH3 + Succinate + H+ + 2-Oxobutyrate  (cytosol)
   Genes: lmf:LMOf2365_1704

24. Acetyl-CoA:L-homoserine O-acetyltransferase (rxn01303_c), EC 2.3.1.31
   Acetyl-CoA + L-Homoserine → CoA + O-Acetyl-L-homoserine  (cytosol)
   Genes: lmf:LMOf2365_0623

25. 3-Mercaptolactate:NAD+ oxidoreductase (rxn02228_c), EC 1.1.1.27
   3-Mercaptolactate + NAD ⇌ NADH + H+ + Mercaptopyruvate  (cytosol)
   Genes: tvu:AB849_006125 or lmo:lmo0210 or lmf:LMOf2365_1553 or lmf:LMOf2365_1691

26. L-Serine hydro-lyase (deaminating) (rxn00426_c), EC 4.3.1.17
   L-Serine ⇌ Dehydroalanine + H2O  (cytosol)
   Genes: lmn:LM5578_2015 or lmf:LMOf2365_1840

Genes: lmf:LMOf2365_0234, lmf:LMOf2365_2341, fia:NA23_01565, lmf:LMOf2365_1703, lmf:LMOf2365_0327, ank:AnaeK_3948, lmf:LMOf2365_1688, lmo:lmo0238, mpl:Mpal_1220, lmf:LMOf2365_1617, pfu:PF0522, lmf:LMOf2365_1926, lmf:LMOf2365_0624, tpi:TREPR_0229, lmf:LMOf2365_1704, lmf:LMOf2365_0623, lmf:LMOf2365_0862, lmog:BN389_17090, tvu:AB849_006125, lmo:lmo0210, lmf:LMOf2365_1553, lmf:LMOf2365_1691, daa:AKL17_2636, sagr:SAIL_20510, lmf:LMOf2365_1306, thef:E1B22_09150, lmn:LM5578_2015, lmf:LMOf2365_1840, lmf:LMOf2365_1513, lmf:LMOf2365_0306, mdv:C5Q96_00430